Streptomycin biosynthesis in Helicobacter pylori Shi112
Subsystem of Path2Models BMID000000142699, a genome-scale metabolic model of Helicobacter pylori Shi112. It holds 2 reactions and 2 genes.
The model assigns no subsystems; reactions are grouped by the KEGG pathway of their KEGG reaction, so a group may be only a fragment of its pathway. Arrows are two-way because the pipeline did not curate directions.

reaction | equation | compartment | EC | gene rule | PMID
MNXR2720_i: ATP:D-glucose 6-phosphotransferase | H(+) + beta-D-glucose 6-phosphate(2-) + ADP <-> ATP + D-glucopyranose | intracellular | 2.7.1.1, 2.7.1.2 | HPSH112_05455 | -
MNXR53829_i: alpha-D-Glucose 1-phosphate 1,6-phosphomutase | beta-D-glucose 6-phosphate(2-) <-> alpha-D-glucose 1-phosphate(2-) | intracellular | 5.4.2.2, 5.4.2.5 | HPSH112_06380 | -

Genes: HPSH112_05455, HPSH112_06380